Histidine metabolism in Pseudomonas stutzeri SLG510A3 8
Subsystem of AGORA2 Pseudomonas stutzeri SLG510A3 8, a genome-scale metabolic model of Pseudomonas stutzeri SLG510A3 8, version 2.01. It holds 12 reactions and 19 genes.
Reactions are grouped by the subsystem they have in other AGORA2 strains.

1. ATP phosphoribosyltransferase, EC 2.4.2.17
   ATP + 5-Phospho-alpha-D-ribose 1-diphosphate → Diphosphate + 1-(5-Phosphoribosyl)-ATP  (cytoplasm)
   Genes: Pseudomonas_stutzeri_SLG510A3_8__.RAST.CDS.1033 or (unknown gene and Pseudomonas_stutzeri_SLG510A3_8__.RAST.CDS.3789)
   MetaNetX MNXR68424

2. phosphoribosyl-ATP pyrophosphatase, EC 3.6.1.31
   H2O + 1-(5-Phosphoribosyl)-ATP → H+ + Diphosphate + 1-(5-Phosphoribosyl)-AMP  (cytoplasm)
   Genes: Pseudomonas_stutzeri_SLG510A3_8__.RAST.CDS.391 and Pseudomonas_stutzeri_SLG510A3_8__.RAST.CDS.392
   MetaNetX MNXR4426

3. phosphoribosyl-AMP cyclohydrolase, EC 3.5.4.19
   H2O + 1-(5-Phosphoribosyl)-AMP → 1-(5-Phosphoribosyl)-5-[(5-phosphoribosylamino)methylideneamino]imidazole-4-carboxamide  (cytoplasm)
   Genes: Pseudomonas_stutzeri_SLG510A3_8__.RAST.CDS.392 and Pseudomonas_stutzeri_SLG510A3_8__.RAST.CDS.391
   MetaNetX MNXR4424

4. 1-(5-phosphoribosyl)-5-[(5-phosphoribosylamino)methylideneamino)imidazole-4-carboxamide isomerase, EC 5.3.1.16
   1-(5-Phosphoribosyl)-5-[(5-phosphoribosylamino)methylideneamino]imidazole-4-carboxamide ⇌ 5-[(5-phospho-1-deoxyribulos-1-ylamino)methylideneamino]-1-(5-phosphoribosyl)imidazole-4-carboxamide  (cytoplasm)
   Genes: Pseudomonas_stutzeri_SLG510A3_8__.RAST.CDS.4255
   MetaNetX MNXR4439

5. Imidazole-glycerol-3-phosphate synthase, EC 2.4.2.-
   L-glutamine + 5-[(5-phospho-1-deoxyribulos-1-ylamino)methylideneamino]-1-(5-phosphoribosyl)imidazole-4-carboxamide → 5-Amino-1-(5-Phospho-D-ribosyl)imidazole-4-carboxamide + D-erythro-1-(Imidazol-4-yl)glycerol 3-phosphate + L-glutamate + H+  (cytoplasm)
   Genes: (Pseudomonas_stutzeri_SLG510A3_8__.RAST.CDS.4257 or Pseudomonas_stutzeri_SLG510A3_8__.RAST.CDS.1670) and Pseudomonas_stutzeri_SLG510A3_8__.RAST.CDS.4254
   MetaNetX MNXR31741

6. imidazoleglycerol-phosphate dehydratase, EC 4.2.1.19
   D-erythro-1-(Imidazol-4-yl)glycerol 3-phosphate → H2O + 3-(Imidazol-4-yl)-2-oxopropyl phosphate  (cytoplasm)
   Genes: Pseudomonas_stutzeri_SLG510A3_8__.RAST.CDS.4258
   MetaNetX MNXR3090

7. Histidinol-phosphate aminotransferase (EC 2.6.1.9)
   2-Oxoglutarate + L-Histidinol phosphate ⇌ L-glutamate + 3-(Imidazol-4-yl)-2-oxopropyl phosphate  (cytoplasm)
   Genes: Pseudomonas_stutzeri_SLG510A3_8__.RAST.CDS.2062 and Pseudomonas_stutzeri_SLG510A3_8__.RAST.CDS.1035
   MetaNetX MNXR31722

8. histidinol-phosphatase, EC 3.1.3.15
   H2O + L-Histidinol phosphate → L-Histidinol + phosphate  (cytoplasm)
   Genes: Pseudomonas_stutzeri_SLG510A3_8__.RAST.CDS.8
   MetaNetX MNXR2969

9. L-histidinol:NAD+ oxidoreductase
   L-Histidinol + NAD+ ⇌ H+ + L-Histidinal + NADH  (cytoplasm)
   Genes: Pseudomonas_stutzeri_SLG510A3_8__.RAST.CDS.1034
   MetaNetX MNXR58251

10. L-histidinal:NAD+ oxidoreductase
   H2O + L-Histidinal + NAD+ → 2 H+ + L-histidine + NADH  (cytoplasm)
   Genes: Pseudomonas_stutzeri_SLG510A3_8__.RAST.CDS.1034
   MetaNetX MNXR59227

11. Imidazole Acetaldeyde Dehydrogenase, EC 1.2.1.3
   H2O + imidazole-4-acetaldehyde + NAD+ → 2 H+ + imidazol-4-ylacetate + NADH  (cytoplasm)
   Genes: Pseudomonas_stutzeri_SLG510A3_8__.RAST.CDS.48 or Pseudomonas_stutzeri_SLG510A3_8__.RAST.CDS.4159 or Pseudomonas_stutzeri_SLG510A3_8__.RAST.CDS.3804 or Pseudomonas_stutzeri_SLG510A3_8__.RAST.CDS.2348
   Rhea 31062; KEGG R04065; MetaNetX MNXR95745

12. iad[c] amidohydrolase, EC 3.5.1.4
   H2O + Indole-3-acetamide → indole-3-acetate + Ammonium  (cytoplasm)
   Genes: Pseudomonas_stutzeri_SLG510A3_8__.RAST.CDS.1433 or Pseudomonas_stutzeri_SLG510A3_8__.RAST.CDS.3253
   MetaNetX MNXR81679